One subsystem of Path2Models BMID000000141062, a genome-scale metabolic model of Klebsiella pneumoniae subsp. pneumoniae (strain HS11286): 20 reactions and 32 genes.
The model assigns no subsystems; reactions are grouped by the KEGG pathway of their KEGG reaction, so a group may be only a fragment of its pathway. Arrows are two-way because the pipeline did not curate directions.

reaction | equation | compartment | EC | gene rule | PMID
D-fructose-1,6-bisphosphate D-glyceraldehyde-3-phosphate-lyase (glycerone-phosphate-forming) | D-fructofuranose 1,6-bisphosphate(4-) ⇌ D-glyceraldehyde 3-phosphate + glycerone phosphate | intracellular | 4.1.2.13 | KPHS_00470 or KPHS_10870 or KPHS_36090 or KPHS_44200 | -
D-glyceraldehyde-3-phosphate:NAD+ oxidoreductase (phosphorylating) | H(+) + NADH(2-) + 3-phosphonato-D-glyceroyl phosphate(4-) ⇌ D-glyceraldehyde 3-phosphate + NAD(+) + phosphate | intracellular | 1.2.1.12, 1.2.1.13, 1.2.1.59 | KPHS_20800 or KPHS_24060 or KPHS_26520 | -
D-glyceraldehyde-3-phosphate aldose-ketose-isomerase | glycerone phosphate ⇌ D-glyceraldehyde 3-phosphate | intracellular | 5.3.1.1 | KPHS_51710 | -
Sedoheptulose-7-phosphate:D-glyceraldehyde-3-phosphate glycolaldehyde transferase | sedoheptulose 7-phosphate(2-) + D-glyceraldehyde 3-phosphate ⇌ D-xylulose 5-phosphate(2-) + D-ribose 5-phosphate | intracellular | 2.2.1.1 | KPHS_14340 or KPHS_14350 or KPHS_16570 or KPHS_16590 or KPHS_38690 or KPHS_44230 | -
D-ribose-5-phosphate aldose-ketose-isomerase | D-ribulose 5-phosphate(2-) ⇌ D-ribose 5-phosphate | intracellular | 5.3.1.20, 5.3.1.6 | KPHS_44140 | -
D-Ribulose-5-phosphate 3-epimerase | D-xylulose 5-phosphate(2-) ⇌ D-ribulose 5-phosphate(2-) | intracellular | 5.1.3.1 | KPHS_49090 | -
ATP:D-ribulose-5-phosphate 1-phosphotransferase | H(+) + D-ribulose 1,5-bisphosphate(4-) + ADP ⇌ D-ribulose 5-phosphate(2-) + ATP | intracellular | 2.7.1.19 | KPHS_48920 | -
D-Fructose 6-phosphate:D-glyceraldehyde-3-phosphate glycolaldehyde transferase | D-xylulose 5-phosphate(2-) + D-erythrose 4-phosphate(2-) ⇌ D-glyceraldehyde 3-phosphate + beta-D-fructofuranose 6-phosphate(2-) | intracellular | 2.2.1.1 | KPHS_14340 or KPHS_14350 or KPHS_16570 or KPHS_16590 or KPHS_38690 or KPHS_44230 | -
D-glyceraldehyde-3-phosphate:NADP+ oxidoreductase (phosphorylating) | H(+) + 3-phosphonato-D-glyceroyl phosphate(4-) + NADPH ⇌ NADP(+) + D-glyceraldehyde 3-phosphate + phosphate | intracellular | 1.2.1.13, 1.2.1.59 | KPHS_20800 or KPHS_24060 or KPHS_26520 | -
(S)-Malate:NADP+ oxidoreductase(oxaloacetate-decarboxylating) | CO(2) + pyruvate + NADPH ⇌ NADP(+) + (S)-malate | intracellular | 1.1.1.38, 1.1.1.39, 1.1.1.40, 4.1.1.3 | KPHS_38670 | -
(S)-malate:NAD+ oxidoreductase | H(+) + NADH(2-) + oxaloacetate ⇌ NAD(+) + (S)-malate | intracellular | 1.1.1.299, 1.1.1.37, 1.1.1.38 | KPHS_47750 | -
(S)-malate:NAD+ oxidoreductase (decarboxylating) | NAD(+) + (S)-malate ⇌ NADH(2-) + CO(2) + pyruvate | intracellular | 1.1.1.38, 1.1.1.39, 1.1.1.40, 4.1.1.3 | KPHS_28140 or KPHS_38670 | -
ATP:oxaloacetate carboxy-lyase (transphosphorylating;phosphoenolpyruvate-forming) | CO(2) + ADP + phosphoenolpyruvate ⇌ ATP + oxaloacetate | intracellular | 4.1.1.49 | KPHS_32890 or KPHS_49250 or KPHS_00980 | -
L-Aspartate:2-oxoglutarate aminotransferase | oxaloacetate + L-glutamate ⇌ 2-oxoglutarate + L-aspartate(1-) | intracellular | 2.6.1.1 | KPHS_18360 or KPHS_37480 | -
L-Alanine:2-oxoglutarate aminotransferase | pyruvate + L-glutamate ⇌ 2-oxoglutarate + L-alanine zwitterion | intracellular | 2.6.1.2 | KPHS_37480 or KPHS_18360 | -
phosphate:oxaloacetate carboxy-lyase (adding phosphate;phosphoenolpyruvate-forming) | H(+) + oxaloacetate + phosphate ⇌ CO(2) + H2O + phosphoenolpyruvate | intracellular | 4.1.1.31 | KPHS_00980 or KPHS_32890 or KPHS_49250 | -
(S)-malate:NADP+ oxidoreductase | H(+) + oxaloacetate + NADPH ⇌ NADP(+) + (S)-malate | intracellular | 1.1.1.299, 1.1.1.82 | KPHS_47750 | -
D-Fructose-1,6-bisphosphate 1-phosphohydrolase | H2O + D-fructofuranose 1,6-bisphosphate(4-) ⇌ beta-D-fructofuranose 6-phosphate(2-) + phosphate | intracellular | 3.1.3.11 | KPHS_04690 or KPHS_51670 or KPHS_00440 or KPHS_00750 or KPHS_31750 or KPHS_46810 | -
Sedoheptulose 1,7-bisphosphate D-glyceraldehyde-3-phosphate-lyase | D-erythrose 4-phosphate(2-) + glycerone phosphate ⇌ sedoheptulose 1,7-bisphosphate(4-) | intracellular | 4.1.2.-, 4.1.2.13 | KPHS_00470 or KPHS_10870 or KPHS_36090 or KPHS_44200 | -
ATP:3-phospho-D-glycerate 1-phosphotransferase | 3-phosphonato-D-glyceroyl phosphate(4-) + ADP ⇌ 3-phospho-D-glycerate + ATP | intracellular | 2.7.2.3 | KPHS_44210 | -

Subsystem: Carbon fixation in photosynthetic organisms